Pathway: RNA degradation - Bacteroides fragilis 638R
KEGG pathway bfg03018
Organism: Bacteroides fragilis 638R (Prokaryotes > Bacteria > Bacteroidota > Bacteroides)
Projected from a reference pathway through KEGG orthologs, so not all of it need apply to this organism.
Class: Genetic Information Processing > Folding, sorting and degradation

The correct processing, quality control and turnover of cellular RNA molecules are critical to many aspects in the expression of genetic information. In eukaryotes, two major pathways of mRNA decay exist and both pathways are initiated by poly(A) shortening of the mRNA. In the 5' to 3' pathway, this is followed by decapping which then permits the 5' to 3' exonucleolytic degradation of transcripts. In the 3' to 5' pathway, the exosome, a large multisubunit complex, plays a key role. The exosome exists in archaeal cells, too. In bacteria, endoribonuclease E, a key enzyme involved in RNA decay and processing, organizes a protein complex called degradosome. RNase E or R interacts with the phosphate-dependent exoribonuclease polynucleotide phosphorylase, DEAD-box helicases, and additional factors in the RNA-degrading complex.

[Genes]
  eno (BF638R_1202): putative heme-binding enolase [K01689; EC 4.2.1.11]
  pnpA (BF638R_4206): putative polyribonucleotide nucleotidyltransferase [K00962; EC 2.7.7.8]
  BF638R_1670: putative ATP-dependent RNA helicase [K11927; EC 5.6.2.7]
  rhlE (BF638R_2400): putative ATP-dependent RNA helicase [K11927; EC 5.6.2.7]
  BF638R_4517: putative exoribonuclease [K12573; EC 3.1.13.1]
  BF638R_0121: putative RNA helicase dead-box protein [K05592; EC 5.6.2.7]
  recQ2 (BF638R_3282): putative ATP-dependent DNA helicase [K03654; EC 5.6.2.4]
  recQ1 (BF638R_3932): putative ATP-dependent DNA helicase [K03654; EC 5.6.2.4]
  BF638R_3781: putative DEAD box helicase [K03654; EC 5.6.2.4]
  BF638R_3078: putative transcription termination factor [K03628]
  BF638R_3432: conserved hypothetical membrane attached protein [K18682; EC 3.1.-.-]
  pfkA1 (BF638R_3563): putative 6-phosphofructokinase 1 [K00850; EC 2.7.1.11]
  dnaK2 (BF638R_1256): putative chaperone protein [K04043]
  groEL (BF638R_3250): 60 kDa chaperonin [K04077; EC 5.6.1.7]
  ppk (BF638R_3531): putative polyphosphate kinase [K00937; EC 2.7.4.1]
  BF638R_2673: putative polyphosphate kinase [K00937; EC 2.7.4.1]
  BF638R_3464: putative polyA polymerase [K00970; EC 2.7.7.19]
